AGORA2 Escherichia coli KTE26: Glutathione metabolism
Organism: Escherichia coli KTE26
12 reactions and 22 genes.

1. Alanyl Aminopeptidase (Cys-Gly), EC 3.4.11.1, 3.4.11.2, 3.4.11.23, 3.4.13.-, 3.4.13.18
   L-cysteinylglycine + H2O → L-cysteine + Glycine  (cytosol)
   Genes: (WP_001018194.1 or WEK_RS22040) or WEK_RS00260 or WEK_RS10090 or WEK_RS17655 or WEK_RS21340 or WEK_RS18200 or (WEK_RS09440 or WP_000133560.1) or (WEK_RS18200 or WEK_RS23290)

2. Gamma-Glutamylcysteine Synthetase, EC 6.3.2.2
   ATP + L-cysteine + L-glutamate → ADP + gamma-L-Glutamyl-L-cysteine + H+ + phosphate  (cytosol)
   Genes: WP_000611791.1 or WEK_RS08660

3. Glutathione Synthetase, EC 6.3.2.3
   ATP + gamma-L-Glutamyl-L-cysteine + Glycine → ADP + Reduced glutathione + H+ + phosphate  (cytosol)
   Genes: WEK_RS07285 or WP_000593273.1

4. Glutathione: 15-HPETE oxidoreductase
   15(S)-HPETE(1-) + 2 Reduced glutathione ⇌ Oxidized glutathione + H2O + (15S)-15-Hydroxy-5,8,11-cis-13-trans-eicosatetraenoate  (cytosol)
   Genes: WEK_RS13520 or WP_001154187.1

5. glutathione disulfide reductase, EC 1.8.1.7
   2 Reduced glutathione + NADP+ ⇌ Oxidized glutathione + H+ + NADPH  (cytosol)
   Genes: WEK_RS04090

6. Glutathione Peroxidase, EC 1.11.1.9
   2 Reduced glutathione + Hydrogen peroxide → Oxidized glutathione + 2 H2O  (cytosol)
   Genes: (WP_001154187.1 or WEK_RS13520) or (WP_001154187.1 or WEK_RS13520)

7. Glutathione:poly(4-glutamyl-cysteinyl)glycine 4-glutamylcysteinyltransferase
   (gamma-Glutamylcysteine)n-glycine + Reduced glutathione ⇌ [Glu(-Cys)]n+1-Gly + Glycine  (cytosol)
   Genes: WP_000595115.1

8. 5-Oxoproline Amidohydrolase (ATP-Hydrolysing) (Ir), EC 3.5.2.9
   5-oxoprolinate + ATP + 2 H2O → ADP + L-glutamate + H+ + phosphate  (cytosol)
   Genes: WP_000105566.1 or WEK_RS07330

9. (5-Glutamyl)-peptide:amino-acid 5-glutamyltransferase, EC 2.3.2.2
   L-3-Cyanoalanine + L-glutamate + H+ ⇌ gamma-Glutamyl-beta-cyanoalanine + H2O  (cytosol)
   Genes: WEK_RS04465

10. (5-Glutamyl)-peptide:amino-acid 5-glutamyltransferase, EC 2.3.2.2
   L-3-Cyanoalanine + L-glutamate + 2 H+ → gamma-Glutamyl-3-aminopropiononitrile + CO2 + H2O  (cytosol)
   Genes: WEK_RS04465

11. Gamma-glutamyltransferase, EC 2.3.2.2
   L-cysteinylglycine + L-glutamate → Reduced glutathione + H2O  (cytosol)
   Genes: WEK_RS04465

12. trypanothione:hydroperoxide oxidoreductase
   N1,N8-Bis(glutathionyl)spermidine + Hydroperoxide ⇌ H2O + ROH + Trypanothione disulfide  (cytosol)
   Genes: WP_001068682.1